One subsystem of AGORA2 Enterococcus faecalis B 4 111, a genome-scale metabolic model of Enterococcus faecalis B 4 111, version 2.01: 58 reactions and 27 genes.

reaction | equation | compartment | EC | gene rule | PMID
CDP-glycerol polyglycerophosphate glycerophosphotransferase | N-Acetyl-beta-D-mannosaminyl-1,4-N-acetyl-D- glucosaminyldiphosphoundecaprenol + 45 CDPglycerol <=> 45 CMP + 45 proton + Prenol-45n teichoic acid | cytosol | - | - | -
D-alanine-polyphosphoribitol ligase | 45 D-alanine + 45 ATP + Prenol-45n teichoic acid => 45 AMP + 45 Water + 45 Diphosphate + Prenol-45n teichoic acid-alanine substituted | cytosol | - | WOA_RS16525 and WOA_RS16530 and WOA_RS16520 and WOA_RS16535 | -
Teichoic acid D-alanine substituted export | Peptidoglycan polymer (n-1 subunits) + Prenol-45n teichoic acid-alanine substituted <=> glycerol teichoic acid (n=45), linked, D-ala substituted + Undecaprenyl phosphate | cytosol | - | WOA_RS14485 and WOA_RS14480 | -
UDP-N-acetylglucosamine:undecaprenylphosphate N-acetylglucosamine -1-phosphate transferase | UDP-N-acetyl-alpha-D-glucosamine(2-) + Undecaprenyl phosphate => UMP + Undecaprenyl diphospho N-acetyl-glucosamine | cytosol | 2.7.8.33 | WOA_RS14540 | -
Minor teichoic acid synthesis (n=30) | Water + 30 UDP-N-acetyl-D-galactosamine(2-) + 30 UDPglucose <=> minor teichoic acid (acetylgalactosamine glucose phosphate, n=30) + 30 UDP + 30 UMP | cytosol | - | - | -
phospho-N-acetylmuramoyl-pentapeptide-transferase (gamma-glutamate) | UDP-N-acetylmuramoyl-L-alanyl-gamma-D-glutamyl-L-lysyl-D-alanyl-D-alanine + Undecaprenyl phosphate => Undecaprenyl-diphospho-N-acetylmuramoyl-L-alanyl-gamma-D-glutamyl-L-lysyl-D-alanyl-D-alanine + UMP | cytosol | 2.7.8.13 | WOA_RS09385 | -
UDP-N-acetylglucosamine-N-acetylmuramyl-(pentapeptide)pyrophosphoryl-undecaprenol N-acetylglucosamine transferase | Undecaprenyl-diphospho-N-acetylmuramoyl-L-alanyl-gamma-D-glutamyl-L-lysyl-D-alanyl-D-alanine + UDP-N-acetyl-alpha-D-glucosamine(2-) => proton + Undecaprenyl-diphospho-N-acetylmuramoyl-(N-acetylglucosamine)-L-alanyl-gamma-D-glutamyl-L-lysyl-D-alanyl-D-alanine + UDP | cytosol | 2.4.1.227 | WOA_RS09395 | -
glutamine synthetase (uaaGgla) | ATP + Ammonium + Undecaprenyl-diphospho-N-acetylmuramoyl-(N-acetylglucosamine)-L-alanyl-gamma-D-glutamyl-L-lysyl-D-alanyl-D-alanine => ADP + proton + hydrogenphosphate + Undecaprenyl-diphospho-N-acetylmuramoyl-(N-acetylglucosamine)-L-alanyl-D-isoglutaminyl-L-lysyl-D-alanyl-D-alanine | cytosol | 6.3.1.2 | WOA_RS14385 | -
phospho-N-acetylmuramoyl-pentapeptide-transferase (meso-2,6-diaminopimelate) | Undecaprenyl phosphate + UDP-N-acetylmuramoyl-L-alanyl-D-glutamyl-meso-2,6-diaminopimeloyl-D-alanyl-D-alanine => Undecaprenyl-diphospho-N-acetylmuramoyl-L-alanyl-D-glutamyl-meso-2,6-diaminopimeloyl-D-alanyl-D-alanine + UMP | cytosol | 2.7.8.13 | WOA_RS09385 | -
UDP-N-acetylglucosamine-N-acetylmuramyl-(pentapeptide)pyrophosphoryl-undecaprenol N-acetylglucosamine transferase | UDP-N-acetyl-alpha-D-glucosamine(2-) + Undecaprenyl-diphospho-N-acetylmuramoyl-L-alanyl-D-glutamyl-meso-2,6-diaminopimeloyl-D-alanyl-D-alanine => proton + Undecaprenyl-diphospho-N-acetylmuramoyl-(N-acetylglucosamine)-L-ala-D-glu-meso-2,6-diaminopimeloyl-D-ala-D-ala + UDP | cytosol | 2.4.1.227 | WOA_RS09395 | -
glutamine synthetase (uaagmda) | ATP + Ammonium + Undecaprenyl-diphospho-N-acetylmuramoyl-(N-acetylglucosamine)-L-ala-D-glu-meso-2,6-diaminopimeloyl-D-ala-D-ala => ADP + proton + hydrogenphosphate + Undecaprenyl-diphospho-N-acetylmuramoyl-(N-acetylglucosamine)-L-alanyl-D-glutaminyl-meso-2,6-diaminopimeloyl-D-alanyl-D-alanine | cytosol | 6.3.1.2 | WOA_RS14385 | -
Peptidoglycan subunit synthesis | Peptidoglycan polymer (n-1 subunits) + proton + Undecaprenyl-diphospho-N-acetylmuramoyl-(N-acetylglucosamine)-L-ala-D-glu-meso-2,6-diaminopimeloyl-D-ala-D-ala => Peptidoglycan polymer (n subunits) + Carbon dioxide + Undecaprenyl diphosphate | cytosol | - | WOA_RS07835 or WOA_RS10335 or WOA_RS13030 | -
undecaprenyl-diphosphatase | Water + Undecaprenyl diphosphate => proton + hydrogenphosphate + Undecaprenyl phosphate | cytosol | 3.6.1.27 | WOA_RS15215 | -
Teichoic acid glucose substituted export | Peptidoglycan polymer (n-1 subunits) + Prenol-45n teichoic acid-glucose substituted <=> glycerol teichoic acid (n=45), linked, glucose substituted + Undecaprenyl phosphate | cytosol | - | WOA_RS14485 and WOA_RS14480 | -
Teichoic acid unsubstituted export | Peptidoglycan polymer (n-1 subunits) + Prenol-45n teichoic acid <=> glycerol teichoic acid (n=45), linked, unsubstituted + Undecaprenyl phosphate | cytosol | - | WOA_RS14480 and WOA_RS14485 | -
Polyglycerol-phosphate alpha-glucosyltransferase | Prenol-45n teichoic acid + 45 UDPglucose <=> 45 proton + Prenol-45n teichoic acid-glucose substituted + 45 UDP | cytosol | - | - | -
Ethanolamine ammonia-lyase | Ethanolamine => Acetaldehyde + Ammonium | cytosol | 4.3.1.7 | WOA_RS12495 or WOA_RS12490 | -
glucosamine-1-phosphate N-acetyltransferase | Acetyl-CoA + D-Glucosamine 1-phosphate => N-Acetyl-D-glucosamine 1-phosphate + Coenzyme A + proton | cytosol | 2.3.1.157 | 1169302.3.522_5_4.peg | -
glutamine synthetase (uaaAgld) | ATP + Ammonium + Undecaprenyl-diphospho-N-acetylmuramoyl-(N-acetylglucosamine)-L-alanyl-D-glutamyl-L-lysyl-D-alanyl-D-alanine => ADP + proton + hydrogenphosphate + Undecaprenyl-diphospho-N-acetylmuramoyl-(N-acetylglucosamine)-L-alanyl-D-glutaminyl-L-lysyl-D-alanyl-D-alanine | cytosol | 6.3.1.2 | WOA_RS14385 | -
Hexadecanoyl(palmitoyl)-glycerol-3-phosphate O-acyltransferase | Glycerol 3-phosphate + fa6coa,Iso-C16:0 CoA Isohexadecanoyl-CoA <=> 1-hexadecanoyl-sn-glycerol 3-phosphate + Coenzyme A | cytosol | - | WOA_RS04630 and WOA_RS12550 | -
isoheptadecanoyl-UDP-glucosyltransferase (monoglucosyl) | 1,2-Diisoheptadecanoyl-sn-glycerol + UDPglucose <=> proton + Monoglucosyl-1,2 diisoheptadecanoylglycerol + UDP | cytosol | - | - | -
isoheptadecanoyl-UDP-glucosyltransferase (diglucosyl) | Monoglucosyl-1,2 diisoheptadecanoylglycerol + UDPglucose <=> Diglucosyl-1,2 diisoheptadecanoylglycerol + proton + UDP | cytosol | - | - | -
isoheptadecanoyl-lipoteichoic acid synthesis (n=24), linked, unsubstituted | 24 CDPglycerol + Diglucosyl-1,2 diisoheptadecanoylglycerol <=> 24 CMP + 24 proton + Isoheptadecanoyllipoteichoic acid (n=24), linked, unsubstituted | cytosol | 2.7.8.12 | - | -
Isoheptadecanoyl-lipoteichoic acid synthesis n=24 linked glucose substituted | Isoheptadecanoyllipoteichoic acid (n=24), linked, unsubstituted + 24 UDPglucose <=> 24 proton + Isoheptadecanoyllipoteichoic acid (n=24), linked, glucose substituted + 24 UDP | cytosol | - | - | -
Isoheptadecanoyl-lipoteichoic acid synthesis n=24 unlinked D-alanine substituted | 24 D-alanine + 24 ATP + Isoheptadecanoyllipoteichoic acid (n=24), linked, unsubstituted => 24 AMP + 24 Water + Isoheptadecanoyllipoteichoic acid (n=24), linked, D-alanine substituted + 24 Diphosphate | cytosol | - | WOA_RS16520 | -
isoheptadecanoyl-lipoteichoic acid synthesis (n=24), linked, N-acetylglucosamine substituted | Isoheptadecanoyllipoteichoic acid (n=24), linked, unsubstituted + 24 UDP-N-acetyl-alpha-D-glucosamine(2-) <=> 24 proton + Isoheptadecanoyllipoteichoic acid (n=24), linked, N-acetyl-D-glucosamine + 24 UDP | cytosol | 2.7.8.- | WOA_RS14540 | -
phosphoglucosamine mutase | D-Glucosamine 1-phosphate <=> D-Glucosamine 6-phosphate | cytosol | 5.4.2.10 | 1169302.3.2170_3.peg or 1169302.3.2327_3.peg or 1169302.3.873_3.peg | -
Stearoyl-glycerol-3-phosphate O-acyltransferase | Glycerol 3-phosphate + Stearoyl-CoA (n-C18:0CoA) => 1-octadecanoyl-sn-glycerol 3-phosphate + Coenzyme A | cytosol | - | WOA_RS12550 and WOA_RS04630 | -
Stearoyl-UDP-glucosyltransferase monoglucosyl | 1,2-Diacyl-sn-glycerol (dioctadecanoyl, n-C18:0) + UDPglucose => proton + Monoglucosyl-1,2 distearoylglycerol + UDP | cytosol | - | - | -
Stearoyl-UDP-glucosyltransferase diglucosyl | Monoglucosyl-1,2 distearoylglycerol + UDPglucose => Diglucosyl-1,2 distearoylglycerol + proton + UDP | cytosol | - | - | -
stearoyl-lipoteichoic acid synthesis (n=24), linked, unsubstituted | 24 CDPglycerol + Diglucosyl-1,2 distearoylglycerol <=> 24 CMP + 24 proton + Stearoyllipoteichoic acid (n=24), linked, unsubstituted | cytosol | 2.7.8.12 | - | -
Stearoyl-lipoteichoic acsd synthesis n=24 linked glucose substituted | Stearoyllipoteichoic acid (n=24), linked, unsubstituted + 24 UDPglucose <=> 24 proton + Stearoyllipoteichoic acid (n=24), linked, glucose substituted + 24 UDP | cytosol | - | - | -
Stearoyl-lipoteichoic acid synthesis n=24 unlinked D-alanine substituted | 24 D-alanine + 24 ATP + Stearoyllipoteichoic acid (n=24), linked, unsubstituted => 24 AMP + 24 Water + 24 Diphosphate + Stearoyllipoteichoic acid (n=24), linked, D-alanine substituted | cytosol | - | WOA_RS16520 | -
stearoyl-lipoteichoic acid synthesis (n=24), linked, N-acetylglucosamine substituted | Stearoyllipoteichoic acid (n=24), linked, unsubstituted + 24 UDP-N-acetyl-alpha-D-glucosamine(2-) <=> 24 proton + Stearoyllipoteichoic acid (n=24), linked, N-acetyl-D-glucosamine + 24 UDP | cytosol | 2.7.8.- | WOA_RS14540 | -
Tetradecanoyl-CoA(myristoyl)-glycerol-3-phosphate O-acyltransferase | Glycerol 3-phosphate + Tetradecanoyl-CoA (n-C14:0CoA) <=> 1-tetradecanoyl-sn-glycerol 3-phosphate + Coenzyme A | cytosol | - | WOA_RS04630 and WOA_RS12550 | -
DTDP-4-Dehydrorhamnose 3, 5-Epimerase | dTDP-4-dehydro-6-deoxy-alpha-D-glucose(2-) => dTDP-4-dehydro-6-deoxy-L-mannose(2-) | cytosol | 5.1.3.13 | WOA_RS14515 | -
anteisoheptadecanoyl-lipoteichoic acid synthesis (n=24), linked, unsubstituted | 24 CDPglycerol + Diglucosyl-1,2 dianteisoheptadecanoylglycerol <=> Anteisoheptadecanoyllipoteichoic acid (n=24), linked, unsubstituted + 24 CMP + 24 proton | cytosol | 2.7.8.12 | - | -
Anteisoheptadecanoyl-lipoteichoic acid synthesis n=24 linked glucose substituted | Anteisoheptadecanoyllipoteichoic acid (n=24), linked, unsubstituted + 24 UDPglucose <=> Anteisoheptadecanoyllipoteichoic acid (n=24), linked, glucose substituted + 24 proton + 24 UDP | cytosol | - | - | -
Anteisoheptadecanoyl-lipoteichoic acid synthesis n=24 unlinked D-alanine substituted | Anteisoheptadecanoyllipoteichoic acid (n=24), linked, unsubstituted + 24 D-alanine + 24 ATP => Anteisoheptadecanoyllipoteichoic acid (n=24), linked, D-alanine substituted + 24 AMP + 24 Water + 24 Diphosphate | cytosol | - | WOA_RS16520 | -
anteisoheptadecanoyl-lipoteichoic acid synthesis (n=24), linked, N-acetylglucosamine substituted | Anteisoheptadecanoyllipoteichoic acid (n=24), linked, unsubstituted + 24 UDP-N-acetyl-alpha-D-glucosamine(2-) <=> Anteisoheptadecanoyllipoteichoic acid (n=24), linked, N-acetyl-D-glucosamine + 24 proton + 24 UDP | cytosol | 2.7.8.- | WOA_RS14540 | -
Myristoyl-lipoteichoic acid synthesis n=24 unlinked D-alanine substituted | 24 D-alanine + 24 ATP + Myristoyllipoteichoic acid (n=24), linked, unsubstituted => 24 AMP + 24 Water + Myristoyllipoteichoic acid (n=24), linked, D-alanine substituted + 24 Diphosphate | cytosol | - | WOA_RS16520 | -
Palmitoyl-lipoteichoic acid synthesis n=24 unlinked D-alanine substituted | 24 D-alanine + 24 ATP + Palmitoyllipoteichoic acid (n=24), linked, unsubstituted => 24 AMP + 24 Water + Palmitoyllipoteichoic acid (n=24), linked, D-alanine substituted + 24 Diphosphate | cytosol | - | WOA_RS16520 | -
Anteisopentadecanoyl-lipoteichoic acid synthesis n=24 unlinked D-alanine substituted | Anteisopentadecanoyllipoteichoic acid (n=24), linked, unsubstituted + 24 D-alanine + 24 ATP => Anteisopentadecanoyllipoteichoic acid (n=24), linked, D-alanine substituted + 24 AMP + 24 Water + 24 Diphosphate | cytosol | - | WOA_RS16520 | -
Isotetradecanoyl-lipoteichoic acid synthesis n=24 unlinked D-alanine substituted | 24 D-alanine + 24 ATP + Isotetradecanoyllipoteichoic acid (n=24), linked, unsubstituted => 24 AMP + 24 Water + Isotetradecanoyllipoteichoic acid (n=24), linked, D-alanine substituted + 24 Diphosphate | cytosol | - | WOA_RS16520 | -
Isopentadecanoyl-lipoteichoic acid synthesis n=24 unlinked D-alanine substituted | 24 D-alanine + 24 ATP + Isopentadecanoyllipoteichoic acid (n=24), linked, unsubstituted => 24 AMP + 24 Water + Isopentadecanoyllipoteichoic acid (n=24), linked, D-alanine substituted + 24 Diphosphate | cytosol | - | WOA_RS16520 | -
Isohexadecanoyl-lipoteichoic acid synthesis n=24 unlinked D-alanine substituted | 24 D-alanine + 24 ATP + Isohexadecanoyllipoteichoic acid (n=24), linked, unsubstituted => 24 AMP + 24 Water + Isohexadecanoyllipoteichoic acid (n=24), linked, D-alanine substituted + 24 Diphosphate | cytosol | - | WOA_RS16520 | -
myristoyl-lipoteichoic acid synthesis (n=24), linked, N-acetylglucosamine substituted | Myristoyllipoteichoic acid (n=24), linked, unsubstituted + 24 UDP-N-acetyl-alpha-D-glucosamine(2-) <=> 24 proton + Myristoyllipoteichoic acid (n=24), linked, N-acetyl-D-glucosamine + 24 UDP | cytosol | 2.7.8.- | WOA_RS14540 | -
palmitoyl-lipoteichoic acid synthesis (n=24), linked, N-acetylglucosamine substituted | Palmitoyllipoteichoic acid (n=24), linked, unsubstituted + 24 UDP-N-acetyl-alpha-D-glucosamine(2-) <=> 24 proton + Palmitoyllipoteichoic acid (n=24), linked, N-acetyl-D-glucosamine + 24 UDP | cytosol | 2.7.8.- | WOA_RS14540 | -
anteisopentadecanoyl-lipoteichoic acid synthesis (n=24), linked, N-acetylglucosamine substituted | Anteisopentadecanoyllipoteichoic acid (n=24), linked, unsubstituted + 24 UDP-N-acetyl-alpha-D-glucosamine(2-) <=> Anteisopentadecanoyllipoteichoic acid (n=24), linked, N-acetyl-D-glucosamine + 24 proton + 24 UDP | cytosol | 2.7.8.- | WOA_RS14540 | -
isotetradecanoyl-lipoteichoic acid synthesis (n=24), linked, N-acetylglucosamine substituted | Isotetradecanoyllipoteichoic acid (n=24), linked, unsubstituted + 24 UDP-N-acetyl-alpha-D-glucosamine(2-) <=> 24 proton + Isotetradecanoyllipoteichoic acid (n=24), linked, N-acetyl-D-glucosamine + 24 UDP | cytosol | 2.7.8.- | WOA_RS14540 | -
isopentadecanoyl-lipoteichoic acid synthesis (n=24), linked, N-acetylglucosamine substituted | Isopentadecanoyllipoteichoic acid (n=24), linked, unsubstituted + 24 UDP-N-acetyl-alpha-D-glucosamine(2-) <=> 24 proton + Isopentadecanoyllipoteichoic acid (n=24), linked, N-acetyl-D-glucosamine + 24 UDP | cytosol | 2.7.8.- | WOA_RS14540 | -
isohexadecanoyl-lipoteichoic acid synthesis (n=24), linked, N-acetylglucosamine substituted | Isohexadecanoyllipoteichoic acid (n=24), linked, unsubstituted + 24 UDP-N-acetyl-alpha-D-glucosamine(2-) <=> 24 proton + Isohexadecanoyllipoteichoic acid (n=24), linked, N-acetyl-D-glucosamine + 24 UDP | cytosol | 2.7.8.- | WOA_RS14540 | -
UDP-N-acetylenolpyruvoylglucosamine reductase | proton + Nicotinamide adenine dinucleotide phosphate - reduced + UDP-N-acetyl-3-O-(1-carboxyvinyl)-D-glucosamine => Nicotinamide adenine dinucleotide phosphate + UDP-N-acetylmuramate | cytosol | 1.1.1.158 | WOA_RS16460 | -
UDP-N-acetylmuramoyl-L-alanine synthetase | L-alanine + ATP + UDP-N-acetylmuramate => ADP + proton + hydrogenphosphate + UDP-N-acetylmuramoyl-L-alanine | cytosol | 6.3.2.8 | WOA_RS13795 | -
UDP-N-acetylmuramoyl-L-alanyl-D-glutamate synthetase | ATP + D-Glutamate + UDP-N-acetylmuramoyl-L-alanine => ADP + proton + hydrogenphosphate + UDP-N-acetylmuramoyl-L-alanyl-D-glutamate | cytosol | 6.3.2.9 | WOA_RS09390 | -
UDP-N-acetylmuramoyl-L-alanyl-D-glutamyl-meso-2,6-diaminopimelate synthetase | meso-2,6-Diaminoheptanedioate + ATP + UDP-N-acetylmuramoyl-L-alanyl-D-glutamate => ADP + proton + hydrogenphosphate + UDP-N-acetylmuramoyl-L-alanyl-D-gamma-glutamyl-meso-2,6-diaminopimelate | cytosol | 6.3.2.13 | - | -
UDP-N-acetylmuramoyl-L-alanyl-D-glutamyl-meso-2,6-diaminopimeloyl-D-alanyl-D-alanine synthetase | D-Alanyl-D-alanine + ATP + UDP-N-acetylmuramoyl-L-alanyl-D-gamma-glutamyl-meso-2,6-diaminopimelate => ADP + proton + hydrogenphosphate + UDP-N-acetylmuramoyl-L-alanyl-D-glutamyl-meso-2,6-diaminopimeloyl-D-alanyl-D-alanine | cytosol | 6.3.2.15 | - | -
Undecaprenyl diphosphate synthase | Farnesyl diphosphate + 8 Isopentenyl diphosphate => 8 Diphosphate + Undecaprenyl diphosphate | cytosol | 2.5.1.31 | WOA_RS15420 | -

Genes: WOA_RS14540, WOA_RS16525, WOA_RS16530, WOA_RS16520, WOA_RS16535, WOA_RS12495, WOA_RS12490, 1169302.3.522_5_4.peg, WOA_RS14385, WOA_RS04630, WOA_RS12550, WOA_RS09385, WOA_RS07835, WOA_RS10335, WOA_RS13030, 1169302.3.2170_3.peg, 1169302.3.2327_3.peg, 1169302.3.873_3.peg, WOA_RS14515, WOA_RS14485, WOA_RS14480, WOA_RS09395, WOA_RS09390, WOA_RS13795, WOA_RS16460, WOA_RS15215, WOA_RS15420

Subsystem: Cell wall biosynthesis